EhellemATCC50504 (maureencarey/paradigm): Fatty Acid Metabolism
Organism: an organism or community that the file does not name
3 reactions and 2 genes.
The model file names no subsystems; reactions are grouped by the subsystem or pathway that their identifiers have in BiGG, VMH, KEGG or MetaCyc, so a group may be only a fragment of its pathway.

reaction | equation | compartment | EC | gene rule | PMID
CACOAL: Coniferonic acid:CoA ligase (AMP-forming) | ATP + Coniferonic acid (18:4(5Z,9Z,12Z,15Z)) + Coenzyme A => AMP + Coniferonyl-coa + H+ + Diphosphate | cytosol | - | EHEL_100900-t26_1-p1 or EHEL_100920-t26_1-p1 | -
FACOAL141: Fatty acid  CoA ligase  tetradecenoate | ATP + Coenzyme A + Tetradecenoate (n-C14:1) => AMP + Diphosphate + Tetradecenoyl-CoA (n-C14:1CoA) | cytosol | 6.2.1.3 | EHEL_100900-t26_1-p1 | -
PACOAL: Pinolenic acid:CoA ligase (AMP-forming) | ATP + Coenzyme A + Pinolenic acid (18:3(5Z,9Z,12Z)) => AMP + Pinolenyl-coa + Diphosphate | cytosol | - | EHEL_100900-t26_1-p1 or EHEL_100920-t26_1-p1 | -

Genes: EHEL_100900-t26_1-p1, EHEL_100920-t26_1-p1